One subsystem of Path2Models BMID000000142534, a genome-scale metabolic model of Enterobacter cloacae subsp. dissolvens SDM: 4 reactions and 4 genes.
The model assigns no subsystems; reactions are grouped by the KEGG pathway of their KEGG reaction, so a group may be only a fragment of its pathway. Arrows are two-way because the pipeline did not curate directions.

reaction | equation | compartment | EC | gene rule | PMID
dTDP-6-deoxy-L-talose:NADP+ 4-oxidoreductase | H(+) + dTDP-4-dehydro-6-deoxy-L-mannose(2-) + NADPH <=> NADP(+) + dTDP-6-deoxy-beta-L-mannose | intracellular | 1.1.1.133, 1.1.1.134 | A3UG_15120 | -
dTDP-4-dehydro-6-deoxy-D-glucose 3,5-epimerase | dTDP-4-dehydro-6-deoxy-L-mannose(2-) <=> dTDP-4-dehydro-6-deoxy-alpha-D-glucose | intracellular | 5.1.3.13 | A3UG_15110 | -
dTDPglucose 4,6-hydro-lyase | H2O + dTDP-4-dehydro-6-deoxy-alpha-D-glucose <=> dTDP-alpha-D-glucose | intracellular | 4.2.1.46 | A3UG_15125 | -
dTTP:alpha-D-glucose-1-phosphate thymidylyltransferase | H(+) + diphosphate(3-) + dTDP-alpha-D-glucose <=> H(+) + dTTP(3-) + alpha-D-glucose 1-phosphate(2-) | intracellular | 2.7.7.24, 2.7.7.33 | A3UG_15115 | -

Subsystem: Polyketide sugar unit biosynthesis